MetaCyc:glycolysis I (from glucose 6-phosphate) in an organism or community that the file does not name
Subsystem of Model Exported from COBRA Toolbox (emilpaulitz/PCM), a genome-scale metabolic model of an organism or community that the file does not name. It holds 11 reactions and 22 genes.

1. 2-phospho-D-glycerate hydro-lyase (phosphoenolpyruvate-forming), EC 4.2.1.11
   2-Phosphoglycerate ⇌ H2O, water + Phosphoenolpyruvate  (chloroplast)
   Genes: lcl_AYRZ02000003.1_prot_PHT88221.1_3100

2. D-Fructose-1,6-bisphosphate 1-phosphohydrolase, EC 3.1.3.11
   H2O, water + Fructose 1,6-bisphosphate → Orthophosphate + 2 H+, proton + D-Fructose 6-phosphate  (chloroplast)
   Genes: T459_23150 or T459_25306 or lcl_AYRZ02000009.1_prot_PHT72365.1_802

3. ATP:D-fructose-6-phosphate 1-phosphotransferase, EC 2.7.1.11
   Adenosine 5-triphosphate + H+, proton + D-Fructose 6-phosphate → Adenosine 5-diphosphate + Fructose 1,6-bisphosphate  (chloroplast)
   Genes: T459_13747

4. ATP:3-phospho-D-glycerate 1-phosphotransferase, EC 2.7.2.3
   Adenosine 5-triphosphate + 3-Phosphoglycerate ⇌ Adenosine 5-diphosphate + 3-Phospho-D-glyceroyl phosphate  (chloroplast)
   Genes: lcl_AYRZ02000007.1_prot_PHT77520.1_2445 or lcl_AYRZ02000007.1_prot_PHT77521.1_2446

5. Pyr kinase, EC 2.7.1.40
   Adenosine 5-diphosphate + Phosphoenolpyruvate + H+, proton → Adenosine 5-triphosphate + Pyruvate  (chloroplast)
   Genes: (lcl_AYRZ02000001.1_prot_PHT92935.1_817 and lcl_AYRZ02000003.1_prot_PHT85781.1_660) or (lcl_AYRZ02000003.1_prot_PHT85781.1_660 and lcl_AYRZ02000003.1_prot_PHT87419.1_2298)

6. ATP:pyruvate,water phosphotransferase, EC 2.7.9.2
   H2O, water + Adenosine 5-triphosphate + Pyruvate → Orthophosphate + Adenosine 5-monophosphate + Phosphoenolpyruvate + 2 H+, proton  (chloroplast)
   Genes: GRMZM2G412611_T01.CDS
   Note: Evidence and GPR from Uniprot or BRENDA

7. D-glyceraldehyde-3-phosphate:NAD+ oxidoreductase (phosphorylating), EC 1.2.1.12, 1.2.1.59
   Nicotinamide adenine dinucleotide + Orthophosphate + Glyceraldehyde 3-phosphate ⇌ Nicotinamide adenine dinucleotide - reduced + H+, proton + 3-Phospho-D-glyceroyl phosphate  (chloroplast)
   Genes: T459_24615

8. D-fructose-1,6-bisphosphate D-glyceraldehyde-3-phosphate-lyase (glycerone-phosphate-forming), EC 4.1.2.13
   Fructose 1,6-bisphosphate ⇌ 4 H+, proton + Dihydroxyacetone phosphate + Glyceraldehyde 3-phosphate  (chloroplast)
   Genes: T459_01409 or T459_04259 or T459_06243 or T459_26752 or lcl_AYRZ02000001.1_prot_PHT93527.1_1409 or lcl_AYRZ02000002.1_prot_PHT89146.1_193 or lcl_AYRZ02000002.1_prot_PHT91130.1_2177 or lcl_AYRZ02000011.1_prot_PHT67265.1_86

9. D-glyceraldehyde-3-phosphate aldose-ketose-isomerase, EC 5.3.1.1
   Glyceraldehyde 3-phosphate ⇌ Dihydroxyacetone phosphate  (chloroplast)

10. alpha-D-Glucose 6-phosphate ketol-isomerase, EC 5.3.1.9
   alpha-D-Glucose 6-phosphate ⇌ D-Fructose 6-phosphate  (chloroplast)
   Genes: T459_12781

11. D-phosphoglycerate 2,3-phosphomutase, EC 5.4.2.11, 5.4.2.12
   2-Phosphoglycerate ⇌ 3-Phosphoglycerate  (chloroplast)
   Genes: lcl_AYRZ02000004.1_prot_PHT84180.1_1567